genome-scale metabolic model for Pseudomonas aeruginosa PAO1 (medeirosfilho1/Integration-paeruginosa): Glycerophospholipid metabolism (part 4 of 4)
Organism: Pseudomonas aeruginosa PAO1
550 reactions and 42 genes.

reaction | equation | compartment | EC | gene rule | PMID
rxn99226: Phosphatidate phosphatase (periplasm, n-C18:1) | H2O + 1,2-dioctadec-11-enoyl-sn-glycerol 3-phosphate -> Phosphate + H+ + 1,2-Diacyl-sn-glycerol dioctadec-11-enoyl | periplasm | - | PA0190 | -
rxn99228: Phosphatidylglycerol phosphate phosphatase (n-C18:1) (periplasm) | H2O + Phosphatidylglycerophosphate dioctadec-11-enoyl -> Phosphate + H+ + Phosphatidylglycerol dioctadec-11-enoyl | periplasm | - | pgpA | -
rxn99233: Lysophospholipase L2 (2-acylglycerophosphocholine, n-C181) | H2O + 2-Acyl-sn-glycero-3-phosphocholine octadec-11-enoyl -> H+ + Glycerophosphocholine + octadecenoate | cytosol | - | (PA0308) or (PA3301) | -
rxn99235: Phospholipase A1 (phosphatidylcholine) (periplasm) | H2O + 1,2-Dioctadec-11-enoyl-sn-glycero-3-phosphocholine -> H+ + octadecenoate + 2-Acyl-sn-glycero-3-phosphocholine octadec-11-enoyl | periplasm | - | (PA1615) or (PA2155) or (PA2949) or (PA4339) | -
rxn99236: Phospholipase A2 (phosphatidylcholine) (periplasm) | H2O + 1,2-Dioctadec-11-enoyl-sn-glycero-3-phosphocholine -> H+ + octadecenoate + 1-Acyl-sn-glycero-3-phosphocholine octadec-11-enoyl | periplasm | - | (PA1615) or (PA2155) or (PA2949) or (PA4339) | -
rxn99237: Lysophospholipase L1 (2-acylglycerophosphocholine, n-C181) (periplasm) | H2O + 1-Acyl-sn-glycero-3-phosphocholine octadec-11-enoyl -> H+ + Glycerophosphocholine + octadecenoate | periplasm | - | tesA | -
rxn99469: Cardiolipin hydrolase (periplasm, iso-C17:0) (periplasm) | H2O + Isoheptadecanoylcardiolipin (B. subtilis) -> H+ + 1,2-diisoheptadecanoyl-sn-glycerol 3-phosphate + Diisoheptadecanoylphosphatidylglycerol | periplasm | - | PA3727 | -
rxn99483: Phosphatidate phosphatase (iso-C17:0) (periplasm) | H2O + 1,2-diisoheptadecanoyl-sn-glycerol 3-phosphate -> Phosphate + H+ + 1,2-Diisoheptadecanoyl-sn-glycerol | periplasm | - | PA0190 | -
rxn99489: Phospholipase A1 (1,2-di15-Methyl-hexadecanoyl-sn-glycerol 3-phosphate) (periplasm) | H2O + 1,2-diisoheptadecanoyl-sn-glycerol 3-phosphate -> H+ + 15-Methylhexadecanoate + 2-15-Methylhexadecanoyl-sn-glycerol 3-phosphate | periplasm | - | (PA1615) or (PA2155) or (PA2949) or (PA4339) | -
rxn99491: Phospholipase A2 (1,2-di15-Methyl-hexadecanoyl-sn-glycerol 3-phosphate) (periplasm) | H2O + 1,2-diisoheptadecanoyl-sn-glycerol 3-phosphate -> H+ + 15-Methylhexadecanoate + 1-isoheptadecanoyl-sn-glycerol 3-phosphate | periplasm | - | (PA1615) or (PA2155) or (PA2949) or (PA4339) | -
rxn99474: Lysophospholipase L1 (2-acylglycerophosphotidate, iso-C170) (periplasm) | H2O + 1-isoheptadecanoyl-sn-glycerol 3-phosphate -> H+ + Glycerol-3-phosphate + 15-Methylhexadecanoate | periplasm | - | tesA | -
rxn99475: Lysophospholipase L2 (2-acylglycerophosphocholine, iso-C170) | H2O + 2-Acyl-sn-glycero-3-phosphocholine 15-Methylhexadecanoyl -> H+ + Glycerophosphocholine + 15-Methylhexadecanoate | cytosol | - | (PA0308) or (PA3301) | -
rxn99459: 2-Acyl-glycerophospho-glycerol acyltransferase (iso-C17:0) | ATP + H+ + 15-Methylhexadecanoate + 2-Acyl-sn-glycero-3-phosphoglycerol 15-Methylhexadecanoyl -> PPi + AMP + Diisoheptadecanoylphosphatidylglycerol | cytosol | - | (PA2557 and PA3267) or (PA3267 and PA3860) | -
rxn99460: 2-Acyl-glycerophosphocholine acyltransferase (iso-C17:0) | ATP + H+ + 15-Methylhexadecanoate + 2-Acyl-sn-glycero-3-phosphocholine 15-Methylhexadecanoyl -> PPi + AMP + Phospatidylcholine 15-Methylhexadecanoyl | cytosol | - | (PA2557 and PA3267) or (PA3267 and PA3860) | -
rxn99461: 2-Acyl-glycerophosphoethanolamine acyltransferase (iso-C17:0) | ATP + H+ + 15-Methylhexadecanoate + 2-15-Methylhexadecanoyl-sn-glycero-3-phosphoethanolamine -> PPi + AMP + Diisoheptadecanoylphosphatidylethanolamine | cytosol | - | (PA2557 and PA3267) or (PA3267 and PA3860) | -
rxn10232: Phosphatidylserine decarboxylase (iso-C170) | CO2 + Diisoheptadecanoylphosphatidylethanolamine <-> 2 H+ + Diisoheptadecanoylphosphatidylserine | cytosol | 4.1.1.65 | psd | -
rxn99476: Lysophospholipase L2 (2-acylglycerophosphoethanolamine, iso-C170) | H2O + 2-15-Methylhexadecanoyl-sn-glycero-3-phosphoethanolamine -> H+ + Glycerophosphoethanolamine + 15-Methylhexadecanoate | cytosol | - | (PA0308) or (PA3301) | -
rxn99477: Lysophospholipase L2 (2-acylglycerophosphoglycerol, iso-C170) | H2O + 2-Acyl-sn-glycero-3-phosphoglycerol 15-Methylhexadecanoyl -> H+ + Glycerophosphoglycerol + 15-Methylhexadecanoate | cytosol | - | (PA0308) or (PA3301) | -
rxn99478: Lysophospholipase L2 (2-acylglycerophosphotidate, iso-C170) | H2O + 2-15-Methylhexadecanoyl-sn-glycerol 3-phosphate -> H+ + Glycerol-3-phosphate + 15-Methylhexadecanoate | cytosol | - | (PA0308) or (PA3301) | -
rxn99490: Phospholipase A1 (phosphatidylcholine) (periplasm, iso-C170) | H2O + Phospatidylcholine 15-Methylhexadecanoyl -> H+ + 15-Methylhexadecanoate + 2-Acyl-sn-glycero-3-phosphocholine 15-Methylhexadecanoyl | periplasm | - | (PA1615) or (PA2155) or (PA2949) or (PA4339) | -
rxn99492: Phospholipase A2 (phosphatidylcholine) (periplasm, iso-C170) | H2O + Phospatidylcholine 15-Methylhexadecanoyl -> H+ + 15-Methylhexadecanoate + 1-Acyl-sn-glycero-3-phosphocholine 15-Methylhexadecanoyl | periplasm | - | (PA1615) or (PA2155) or (PA2949) or (PA4339) | -
rxn99471: Lysophospholipase L1 (2-acylglycerophosphocholine, iso-C170) (periplasm) | H2O + 1-Acyl-sn-glycero-3-phosphocholine 15-Methylhexadecanoyl -> H+ + Glycerophosphocholine + 15-Methylhexadecanoate | periplasm | - | tesA | -
rxn99493: Phospholipase A1 (phosphatidylethanolamine) (periplasm, iso-C170) | H2O + Diisoheptadecanoylphosphatidylethanolamine -> H+ + 15-Methylhexadecanoate + 2-15-Methylhexadecanoyl-sn-glycero-3-phosphoethanolamine | periplasm | - | (PA1615) or (PA2155) or (PA2949) or (PA4339) | -
rxn99494: Phospholipase A2 (phosphatidylethanolamine) (periplasm, iso-C170) | H2O + Diisoheptadecanoylphosphatidylethanolamine -> H+ + 15-Methylhexadecanoate + 1-15-Methylhexadecanoyl-sn-glycero-3-phosphoethanolamine | periplasm | - | (PA1615) or (PA2155) or (PA2949) or (PA4339) | -
rxn99472: Lysophospholipase L1 (2-acylglycerophosphoethanolamine, iso-C170) (periplasm) | H2O + 1-15-Methylhexadecanoyl-sn-glycero-3-phosphoethanolamine -> H+ + Glycerophosphoethanolamine + 15-Methylhexadecanoate | periplasm | - | tesA | -
rxn99497: Phosphatidylglycerol phosphate phosphatase (iso-C17:0) (periplasm) | H2O + Diisoheptadecanoylphosphatidylglycerophosphate -> Phosphate + H+ + Diisoheptadecanoylphosphatidylglycerol | periplasm | - | pgpA | -
rxn99507: Lysophospholipase L2 (2-acylglycerophosphotidate, iso-n140) | H2O + 2-12-Methyltridecanoyl-sn-glycerol 3-phosphate -> H+ + Glycerol-3-phosphate + 12-Methyltridecanoate | cytosol | - | (PA0308) or (PA3301) | -
rxn99501: 2-Acyl-glycerophosphoethanolamine acyltransferase (iso-n14:0) | ATP + H+ + 12-Methyltridecanoate + 2-12-Methyltridecanoyl-sn-glycero-3-phosphoethanolamine -> PPi + AMP + Diisotetradecanoylphosphatidylethanolamine | cytosol | - | (PA2557 and PA3267) or (PA3267 and PA3860) | -
rxn10234: isotetradecanoyl-phosphatidylserine decarboxylase | CO2 + Diisotetradecanoylphosphatidylethanolamine <-> 2 H+ + Diisotetradecanoylphosphatidylserine | cytosol | 4.1.1.65 | psd | -
rxn99503: 2-Acyl-glycerophospho-glycerol acyltransferase (iso-n14:0) | ATP + H+ + 12-Methyltridecanoate + 2-Acyl-sn-glycero-3-phosphoglycerol 12-Methyltridecanoyl -> PPi + AMP + Diisotetradecanoylphosphatidylglycerol | cytosol | - | (PA2557 and PA3267) or (PA3267 and PA3860) | -
rxn99532: 2-Acyl-glycerophosphocholine acyltransferase (iso-n14:0) | ATP + H+ + 12-Methyltridecanoate + 2-Acyl-sn-glycero-3-phosphocholine 12-Methyltridecanoyl -> PPi + AMP + Phospatidylcholine 12-Methyltridecanoyl | cytosol | - | (PA2557 and PA3267) or (PA3267 and PA3860) | -
rxn99508: Lysophospholipase L2 (2-acylglycerophosphoethanolamine, iso-n140) | H2O + 2-12-Methyltridecanoyl-sn-glycero-3-phosphoethanolamine -> H+ + Glycerophosphoethanolamine + 12-Methyltridecanoate | cytosol | - | (PA0308) or (PA3301) | -
rxn99509: Lysophospholipase L2 (2-acylglycerophosphoglycerol, iso-n140) | H2O + 2-Acyl-sn-glycero-3-phosphoglycerol 12-Methyltridecanoyl -> H+ + Glycerophosphoglycerol + 12-Methyltridecanoate | cytosol | - | (PA0308) or (PA3301) | -
rxn99519: Phospholipase A1 (phosphatidylethanolamine) (periplasm) | H2O + Diisotetradecanoylphosphatidylethanolamine -> H+ + 12-Methyltridecanoate + 2-12-Methyltridecanoyl-sn-glycero-3-phosphoethanolamine | periplasm | - | (PA1615) or (PA2155) or (PA2949) or (PA4339) | -
rxn99520: Phospholipase A2 (phosphatidylethanolamine) (periplasm) | H2O + Diisotetradecanoylphosphatidylethanolamine -> H+ + 12-Methyltridecanoate + 1-12-Methyltridecanoyl-sn-glycero-3-phosphoethanolamine | periplasm | - | (PA1615) or (PA2155) or (PA2949) or (PA4339) | -
rxn99515: Lysophospholipase L1 (2-acylglycerophosphoethanolamine, iso-n140) (periplasm) | H2O + 1-12-Methyltridecanoyl-sn-glycero-3-phosphoethanolamine -> H+ + Glycerophosphoethanolamine + 12-Methyltridecanoate | periplasm | - | tesA | -
rxn99528: Cardiolipin hydrolase (periplasm, iso-n14:0) (periplasm) | H2O + Isotetradecanoylcardiolipin (B. subtilis) -> H+ + 1,2-diisotetradecanoyl-sn-glycerol 3-phosphate + Diisotetradecanoylphosphatidylglycerol | periplasm | - | PA3727 | -
rxn99517: Phospholipase A1 (1,2-di-12-methyltridecanoyl-sn-glycerol 3-phosphate) (periplasm) | H2O + 1,2-diisotetradecanoyl-sn-glycerol 3-phosphate -> H+ + 12-Methyltridecanoate + 2-12-Methyltridecanoyl-sn-glycerol 3-phosphate | periplasm | - | (PA1615) or (PA2155) or (PA2949) or (PA4339) | -
rxn99518: Phospholipase A2 (1,2-di-12-methyltridecanoyl-sn-glycerol 3-phosphate) (periplasm) | H2O + 1,2-diisotetradecanoyl-sn-glycerol 3-phosphate -> H+ + 12-Methyltridecanoate + 1-isotetradecanoyl-sn-glycerol 3-phosphate | periplasm | - | (PA1615) or (PA2155) or (PA2949) or (PA4339) | -
rxn99514: Lysophospholipase L1 (2-acylglycerophosphotidate, iso-n140) (periplasm) | H2O + 1-isotetradecanoyl-sn-glycerol 3-phosphate -> H+ + Glycerol-3-phosphate + 12-Methyltridecanoate | periplasm | - | tesA | -
rxn99527: Phosphatidate phosphatase (iso-n14:0) (periplasm) | H2O + 1,2-diisotetradecanoyl-sn-glycerol 3-phosphate -> Phosphate + H+ + 1,2-Diisotetradecanoyl-sn-glycerol | periplasm | - | PA0190 | -
rxn99529: Phosphatidylglycerol phosphate phosphatase (iso-n14:0) (periplasm) | H2O + Diisotetradecanoylphosphatidylglycerophosphate -> Phosphate + H+ + Diisotetradecanoylphosphatidylglycerol | periplasm | - | pgpA | -
rxn99534: Lysophospholipase L2 (2-acylglycerophosphocholine, iso-n140) | H2O + 2-Acyl-sn-glycero-3-phosphocholine 12-Methyltridecanoyl -> H+ + Glycerophosphocholine + 12-Methyltridecanoate | cytosol | - | (PA0308) or (PA3301) | -
rxn99536: Phospholipase A1 (phosphatidylcholine) (periplasm) | H2O + Phospatidylcholine 12-Methyltridecanoyl -> H+ + 12-Methyltridecanoate + 2-Acyl-sn-glycero-3-phosphocholine 12-Methyltridecanoyl | periplasm | - | (PA1615) or (PA2155) or (PA2949) or (PA4339) | -
rxn99537: Phospholipase A2 (phosphatidylcholine) (periplasm) | H2O + Phospatidylcholine 12-Methyltridecanoyl -> H+ + 12-Methyltridecanoate + 1-Acyl-sn-glycero-3-phosphocholine 12-Methyltridecanoyl | periplasm | - | (PA1615) or (PA2155) or (PA2949) or (PA4339) | -
rxn99538: Lysophospholipase L1 (2-acylglycerophosphocholine, iso-n140) (periplasm) | H2O + 1-Acyl-sn-glycero-3-phosphocholine 12-Methyltridecanoyl -> H+ + Glycerophosphocholine + 12-Methyltridecanoate | periplasm | - | tesA | -
rxn99548: Lysophospholipase L2 (2-acylglycerophosphotidate, anteiso-n150) | H2O + 2-12-Methyltetradecanoyl-sn-glycerol 3-phosphate -> H+ + Glycerol-3-phosphate + 12-Methyltetradecanoate | cytosol | - | (PA0308) or (PA3301) | -
rxn99542: 2-Acyl-glycerophosphoethanolamine acyltransferase (anteiso-n15:0) | ATP + H+ + 12-Methyltetradecanoate + 2-12-Methyltetradecanoyl-sn-glycero-3-phosphoethanolamine -> PPi + AMP + Dianteisopentadecanoylphosphatidylethanolamine | cytosol | - | (PA2557 and PA3267) or (PA3267 and PA3860) | -
rxn99544: 2-Acyl-glycerophospho-glycerol acyltransferase (anteiso-n15:0) | ATP + H+ + 12-Methyltetradecanoate + 2-Acyl-sn-glycero-3-phosphoglycerol 12-Methyltetradecanoyl -> PPi + AMP + Dianteisopentadecanoylphosphatidylglycerol | cytosol | - | (PA2557 and PA3267) or (PA3267 and PA3860) | -
rxn99573: 2-Acyl-glycerophosphocholine acyltransferase (anteiso-n15:0) | ATP + H+ + 12-Methyltetradecanoate + 2-Acyl-sn-glycero-3-phosphocholine 12-Methyltetradecanoyl -> PPi + AMP + Phospatidylcholine 12-Methyltetradecanoyl | cytosol | - | (PA2557 and PA3267) or (PA3267 and PA3860) | -
rxn99549: Lysophospholipase L2 (2-acylglycerophosphoethanolamine, anteiso-n150) | H2O + 2-12-Methyltetradecanoyl-sn-glycero-3-phosphoethanolamine -> H+ + Glycerophosphoethanolamine + 12-Methyltetradecanoate | cytosol | - | (PA0308) or (PA3301) | -
rxn99550: Lysophospholipase L2 (2-acylglycerophosphoglycerol, anteiso-n150) | H2O + 2-Acyl-sn-glycero-3-phosphoglycerol 12-Methyltetradecanoyl -> H+ + Glycerophosphoglycerol + 12-Methyltetradecanoate | cytosol | - | (PA0308) or (PA3301) | -
rxn99560: Phospholipase A1 (phosphatidylethanolamine) (periplasm) | H2O + Dianteisopentadecanoylphosphatidylethanolamine -> H+ + 12-Methyltetradecanoate + 2-12-Methyltetradecanoyl-sn-glycero-3-phosphoethanolamine | periplasm | - | (PA1615) or (PA2155) or (PA2949) or (PA4339) | -
rxn99561: Phospholipase A2 (phosphatidylethanolamine) (periplasm) | H2O + Dianteisopentadecanoylphosphatidylethanolamine -> H+ + 12-Methyltetradecanoate + 1-12-Methyltetradecanoyl-sn-glycero-3-phosphoethanolamine | periplasm | - | (PA1615) or (PA2155) or (PA2949) or (PA4339) | -
rxn99556: Lysophospholipase L1 (2-acylglycerophosphoethanolamine, anteiso-n150) (periplasm) | H2O + 1-12-Methyltetradecanoyl-sn-glycero-3-phosphoethanolamine -> H+ + Glycerophosphoethanolamine + 12-Methyltetradecanoate | periplasm | - | tesA | -
rxn99569: Cardiolipin hydrolase (periplasm, anteiso-n15:0) (periplasm) | H2O + Anteisopentadecanoylcardiolipin (B. subtilis) -> H+ + 1,2-dianteisopentadecanoyl-sn-glycerol 3-phosphate + Dianteisopentadecanoylphosphatidylglycerol | periplasm | - | PA3727 | -
rxn99558: Phospholipase A1 (1,2-di-12-methyltetradecanoyl-sn-glycerol 3-phosphate) (periplasm) | H2O + 1,2-dianteisopentadecanoyl-sn-glycerol 3-phosphate -> H+ + 12-Methyltetradecanoate + 2-12-Methyltetradecanoyl-sn-glycerol 3-phosphate | periplasm | - | (PA1615) or (PA2155) or (PA2949) or (PA4339) | -
rxn99559: Phospholipase A2 (1,2-di-12-methyltetradecanoyl-sn-glycerol 3-phosphate) (periplasm) | H2O + 1,2-dianteisopentadecanoyl-sn-glycerol 3-phosphate -> H+ + 12-Methyltetradecanoate + 1-anteisopentadecanoyl-sn-glycerol 3-phosphate | periplasm | - | (PA1615) or (PA2155) or (PA2949) or (PA4339) | -
rxn99555: Lysophospholipase L1 (2-acylglycerophosphotidate, anteiso-n150) (periplasm) | H2O + 1-anteisopentadecanoyl-sn-glycerol 3-phosphate -> H+ + Glycerol-3-phosphate + 12-Methyltetradecanoate | periplasm | - | tesA | -
rxn99568: Phosphatidate phosphatase (anteiso-n15:0) (periplasm) | H2O + 1,2-dianteisopentadecanoyl-sn-glycerol 3-phosphate -> Phosphate + H+ + 1,2-Dianteisopentadecanoyl-sn-glycerol | periplasm | - | PA0190 | -
rxn99570: Phosphatidylglycerol phosphate phosphatase (anteiso-n15:0) (periplasm) | H2O + Dianteisopentadecanoylphosphatidylglycerophosphate -> Phosphate + H+ + Dianteisopentadecanoylphosphatidylglycerol | periplasm | - | pgpA | -
rxn99575: Lysophospholipase L2 (2-acylglycerophosphocholine, anteiso-n150) | H2O + 2-Acyl-sn-glycero-3-phosphocholine 12-Methyltetradecanoyl -> H+ + Glycerophosphocholine + 12-Methyltetradecanoate | cytosol | - | (PA0308) or (PA3301) | -
rxn99577: Phospholipase A1 (phosphatidylcholine) (periplasm) | H2O + Phospatidylcholine 12-Methyltetradecanoyl -> H+ + 12-Methyltetradecanoate + 2-Acyl-sn-glycero-3-phosphocholine 12-Methyltetradecanoyl | periplasm | - | (PA1615) or (PA2155) or (PA2949) or (PA4339) | -
rxn99578: Phospholipase A2 (phosphatidylcholine) (periplasm) | H2O + Phospatidylcholine 12-Methyltetradecanoyl -> H+ + 12-Methyltetradecanoate + 1-Acyl-sn-glycero-3-phosphocholine 12-Methyltetradecanoyl | periplasm | - | (PA1615) or (PA2155) or (PA2949) or (PA4339) | -
rxn99579: Lysophospholipase L1 (2-acylglycerophosphocholine, anteiso-n150) (periplasm) | H2O + 1-Acyl-sn-glycero-3-phosphocholine 12-Methyltetradecanoyl -> H+ + Glycerophosphocholine + 12-Methyltetradecanoate | periplasm | - | tesA | -
rxn99589: Lysophospholipase L2 (2-acylglycerophosphotidate, iso-n150) | H2O + 2-13-Methyltetradecanoyl-sn-glycerol 3-phosphate -> H+ + Glycerol-3-phosphate + 13-Methyltetradecanoate | cytosol | - | (PA0308) or (PA3301) | -
rxn99583: 2-Acyl-glycerophosphoethanolamine acyltransferase (iso-n15:0) | ATP + H+ + 13-Methyltetradecanoate + 2-13-Methyltetradecanoyl-sn-glycero-3-phosphoethanolamine -> PPi + AMP + Diisopentadecanoylphosphatidylethanolamine | cytosol | - | (PA2557 and PA3267) or (PA3267 and PA3860) | -
rxn10235: isopentadecanoyl-phosphatidylserine decarboxylase | CO2 + Diisopentadecanoylphosphatidylethanolamine <-> 2 H+ + Diisopentadecanoylphosphatidylserine | cytosol | 4.1.1.65 | psd | -
rxn99585: 2-Acyl-glycerophospho-glycerol acyltransferase (iso-n15:0) | ATP + H+ + 13-Methyltetradecanoate + 2-Acyl-sn-glycero-3-phosphoglycerol 13-Methyltetradecanoyl -> PPi + AMP + Diisopentadecanoylphosphatidylglycerol | cytosol | - | (PA2557 and PA3267) or (PA3267 and PA3860) | -
rxn99614: 2-Acyl-glycerophosphocholine acyltransferase (iso-n15:0) | ATP + H+ + 13-Methyltetradecanoate + 2-Acyl-sn-glycero-3-phosphocholine 13-Methyltetradecanoyl -> PPi + AMP + Phospatidylcholine 13-Methyltetradecanoyl | cytosol | - | (PA2557 and PA3267) or (PA3267 and PA3860) | -
rxn99590: Lysophospholipase L2 (2-acylglycerophosphoethanolamine, iso-n150) | H2O + 2-13-Methyltetradecanoyl-sn-glycero-3-phosphoethanolamine -> H+ + Glycerophosphoethanolamine + 13-Methyltetradecanoate | cytosol | - | (PA0308) or (PA3301) | -
rxn99591: Lysophospholipase L2 (2-acylglycerophosphoglycerol, iso-n150) | H2O + 2-Acyl-sn-glycero-3-phosphoglycerol 13-Methyltetradecanoyl -> H+ + Glycerophosphoglycerol + 13-Methyltetradecanoate | cytosol | - | (PA0308) or (PA3301) | -
rxn99601: Phospholipase A1 (phosphatidylethanolamine) (periplasm) | H2O + Diisopentadecanoylphosphatidylethanolamine -> H+ + 13-Methyltetradecanoate + 2-13-Methyltetradecanoyl-sn-glycero-3-phosphoethanolamine | periplasm | - | (PA1615) or (PA2155) or (PA2949) or (PA4339) | -
rxn99602: Phospholipase A2 (phosphatidylethanolamine) (periplasm) | H2O + Diisopentadecanoylphosphatidylethanolamine -> H+ + 13-Methyltetradecanoate + 1-13-Methyltetradecanoyl-sn-glycero-3-phosphoethanolamine | periplasm | - | (PA1615) or (PA2155) or (PA2949) or (PA4339) | -
rxn99597: Lysophospholipase L1 (2-acylglycerophosphoethanolamine, iso-n150) (periplasm) | H2O + 1-13-Methyltetradecanoyl-sn-glycero-3-phosphoethanolamine -> H+ + Glycerophosphoethanolamine + 13-Methyltetradecanoate | periplasm | - | tesA | -
rxn99610: Cardiolipin hydrolase (periplasm, iso-n15:0) (periplasm) | H2O + Isopentadecanoylcardiolipin (B. subtilis) -> H+ + 1,2-diisopentadecanoyl-sn-glycerol 3-phosphate + Diisopentadecanoylphosphatidylglycerol | periplasm | - | PA3727 | -
rxn99599: Phospholipase A1 (1,2-di-13-methyltetradecanoyl-sn-glycerol 3-phosphate) (periplasm) | H2O + 1,2-diisopentadecanoyl-sn-glycerol 3-phosphate -> H+ + 13-Methyltetradecanoate + 2-13-Methyltetradecanoyl-sn-glycerol 3-phosphate | periplasm | - | (PA1615) or (PA2155) or (PA2949) or (PA4339) | -
rxn99600: Phospholipase A2 (1,2-di-13-methyltetradecanoyl-sn-glycerol 3-phosphate) (periplasm) | H2O + 1,2-diisopentadecanoyl-sn-glycerol 3-phosphate -> H+ + 13-Methyltetradecanoate + 1-isopentadecanoyl-sn-glycerol 3-phosphate | periplasm | - | (PA1615) or (PA2155) or (PA2949) or (PA4339) | -
rxn99596: Lysophospholipase L1 (2-acylglycerophosphotidate, iso-n150) (periplasm) | H2O + 1-isopentadecanoyl-sn-glycerol 3-phosphate -> H+ + Glycerol-3-phosphate + 13-Methyltetradecanoate | periplasm | - | tesA | -
rxn99609: Phosphatidate phosphatase (iso-n15:0) (periplasm) | H2O + 1,2-diisopentadecanoyl-sn-glycerol 3-phosphate -> Phosphate + H+ + 1,2-Diisopentadecanoyl-sn-glycerol | periplasm | - | PA0190 | -
rxn99611: Phosphatidylglycerol phosphate phosphatase (iso-n15:0) (periplasm) | H2O + Diisopentadecanoylphosphatidylglycerophosphate -> Phosphate + H+ + Diisopentadecanoylphosphatidylglycerol | periplasm | - | pgpA | -
rxn99616: Lysophospholipase L2 (2-acylglycerophosphocholine, iso-n150) | H2O + 2-Acyl-sn-glycero-3-phosphocholine 13-Methyltetradecanoyl -> H+ + Glycerophosphocholine + 13-Methyltetradecanoate | cytosol | - | (PA0308) or (PA3301) | -
rxn99618: Phospholipase A1 (phosphatidylcholine) (periplasm) | H2O + Phospatidylcholine 13-Methyltetradecanoyl -> H+ + 13-Methyltetradecanoate + 2-Acyl-sn-glycero-3-phosphocholine 13-Methyltetradecanoyl | periplasm | - | (PA1615) or (PA2155) or (PA2949) or (PA4339) | -
rxn99619: Phospholipase A2 (phosphatidylcholine) (periplasm) | H2O + Phospatidylcholine 13-Methyltetradecanoyl -> H+ + 13-Methyltetradecanoate + 1-Acyl-sn-glycero-3-phosphocholine 13-Methyltetradecanoyl | periplasm | - | (PA1615) or (PA2155) or (PA2949) or (PA4339) | -
rxn99620: Lysophospholipase L1 (2-acylglycerophosphocholine, iso-n150) (periplasm) | H2O + 1-Acyl-sn-glycero-3-phosphocholine 13-Methyltetradecanoyl -> H+ + Glycerophosphocholine + 13-Methyltetradecanoate | periplasm | - | tesA | -
rxn99630: Lysophospholipase L2 (2-acylglycerophosphotidate, iso-n160) | H2O + 2-14-Methylpentadecanoyl-sn-glycerol 3-phosphate -> H+ + Glycerol-3-phosphate + 14-Methylpentadecanoate | cytosol | - | (PA0308) or (PA3301) | -
rxn99624: 2-Acyl-glycerophosphoethanolamine acyltransferase (iso-n16:0) | ATP + H+ + 14-Methylpentadecanoate + 2-14-Methylpentadecanoyl-sn-glycero-3-phosphoethanolamine -> PPi + AMP + Diisohexadecanoylphosphatidylethanolamine | cytosol | - | (PA2557 and PA3267) or (PA3267 and PA3860) | -
rxn99626: 2-Acyl-glycerophospho-glycerol acyltransferase (iso-n16:0) | ATP + H+ + 14-Methylpentadecanoate + 2-Acyl-sn-glycero-3-phosphoglycerol 14-Methylpentadecanoyl -> PPi + AMP + Diisohexadecanoylphosphatidylglycerol | cytosol | - | (PA2557 and PA3267) or (PA3267 and PA3860) | -
rxn99655: 2-Acyl-glycerophosphocholine acyltransferase (iso-n16:0) | ATP + H+ + 14-Methylpentadecanoate + 2-Acyl-sn-glycero-3-phosphocholine 14-Methylpentadecanoyl -> PPi + AMP + Phospatidylcholine 14-Methylpentadecanoyl | cytosol | - | (PA2557 and PA3267) or (PA3267 and PA3860) | -
rxn99631: Lysophospholipase L2 (2-acylglycerophosphoethanolamine, iso-n160) | H2O + 2-14-Methylpentadecanoyl-sn-glycero-3-phosphoethanolamine -> H+ + Glycerophosphoethanolamine + 14-Methylpentadecanoate | cytosol | - | (PA0308) or (PA3301) | -
rxn99632: Lysophospholipase L2 (2-acylglycerophosphoglycerol, iso-n160) | H2O + 2-Acyl-sn-glycero-3-phosphoglycerol 14-Methylpentadecanoyl -> H+ + Glycerophosphoglycerol + 14-Methylpentadecanoate | cytosol | - | (PA0308) or (PA3301) | -
rxn99642: Phospholipase A1 (phosphatidylethanolamine) (periplasm) | H2O + Diisohexadecanoylphosphatidylethanolamine -> H+ + 14-Methylpentadecanoate + 2-14-Methylpentadecanoyl-sn-glycero-3-phosphoethanolamine | periplasm | - | (PA1615) or (PA2155) or (PA2949) or (PA4339) | -
rxn99643: Phospholipase A2 (phosphatidylethanolamine) (periplasm) | H2O + Diisohexadecanoylphosphatidylethanolamine -> H+ + 14-Methylpentadecanoate + 1-14-Methylpentadecanoyl-sn-glycero-3-phosphoethanolamine | periplasm | - | (PA1615) or (PA2155) or (PA2949) or (PA4339) | -
rxn99638: Lysophospholipase L1 (2-acylglycerophosphoethanolamine, iso-n160) (periplasm) | H2O + 1-14-Methylpentadecanoyl-sn-glycero-3-phosphoethanolamine -> H+ + Glycerophosphoethanolamine + 14-Methylpentadecanoate | periplasm | - | tesA | -
rxn99651: Cardiolipin hydrolase (periplasm, iso-n16:0) (periplasm) | H2O + Isohexadecanoylcardiolipin (B. subtilis) -> H+ + 1,2-diisohexadecanoyl-sn-glycerol 3-phosphate + Diisohexadecanoylphosphatidylglycerol | periplasm | - | PA3727 | -
rxn99640: Phospholipase A1 (1,2-di-14-methylpentadecanoyl-sn-glycerol 3-phosphate) (periplasm) | H2O + 1,2-diisohexadecanoyl-sn-glycerol 3-phosphate -> H+ + 14-Methylpentadecanoate + 2-14-Methylpentadecanoyl-sn-glycerol 3-phosphate | periplasm | - | (PA1615) or (PA2155) or (PA2949) or (PA4339) | -
rxn99641: Phospholipase A2 (1,2-di-14-methylpentadecanoyl-sn-glycerol 3-phosphate) (periplasm) | H2O + 1,2-diisohexadecanoyl-sn-glycerol 3-phosphate -> H+ + 14-Methylpentadecanoate + 1-isohexadecanoyl-sn-glycerol 3-phosphate | periplasm | - | (PA1615) or (PA2155) or (PA2949) or (PA4339) | -
rxn99637: Lysophospholipase L1 (2-acylglycerophosphotidate, iso-n160) (periplasm) | H2O + 1-isohexadecanoyl-sn-glycerol 3-phosphate -> H+ + Glycerol-3-phosphate + 14-Methylpentadecanoate | periplasm | - | tesA | -
rxn99650: Phosphatidate phosphatase (iso-n16:0) (periplasm) | H2O + 1,2-diisohexadecanoyl-sn-glycerol 3-phosphate -> Phosphate + H+ + 1,2-Diisohexadecanoyl-sn-glycerol | periplasm | - | PA0190 | -
rxn99652: Phosphatidylglycerol phosphate phosphatase (iso-n16:0) (periplasm) | H2O + Diisohexadecanoylphosphatidylglycerophosphate -> Phosphate + H+ + Diisohexadecanoylphosphatidylglycerol | periplasm | - | pgpA | -
rxn99657: Lysophospholipase L2 (2-acylglycerophosphocholine, iso-n160) | H2O + 2-Acyl-sn-glycero-3-phosphocholine 14-Methylpentadecanoyl -> H+ + Glycerophosphocholine + 14-Methylpentadecanoate | cytosol | - | (PA0308) or (PA3301) | -
rxn99659: Phospholipase A1 (phosphatidylcholine) (periplasm) | H2O + Phospatidylcholine 14-Methylpentadecanoyl -> H+ + 14-Methylpentadecanoate + 2-Acyl-sn-glycero-3-phosphocholine 14-Methylpentadecanoyl | periplasm | - | (PA1615) or (PA2155) or (PA2949) or (PA4339) | -
rxn99660: Phospholipase A2 (phosphatidylcholine) (periplasm) | H2O + Phospatidylcholine 14-Methylpentadecanoyl -> H+ + 14-Methylpentadecanoate + 1-Acyl-sn-glycero-3-phosphocholine 14-Methylpentadecanoyl | periplasm | - | (PA1615) or (PA2155) or (PA2949) or (PA4339) | -
rxn99661: Lysophospholipase L1 (2-acylglycerophosphocholine, iso-n160) (periplasm) | H2O + 1-Acyl-sn-glycero-3-phosphocholine 14-Methylpentadecanoyl -> H+ + Glycerophosphocholine + 14-Methylpentadecanoate | periplasm | - | tesA | -
rxn99671: Lysophospholipase L2 (2-acylglycerophosphotidate, anteiso-n170) | H2O + 2-14-Methylhexadecanoyl-sn-glycerol 3-phosphate -> H+ + Glycerol-3-phosphate + fa12 | cytosol | - | (PA0308) or (PA3301) | -
rxn99665: 2-Acyl-glycerophosphoethanolamine acyltransferase (anteiso-n17:0) | ATP + H+ + fa12 + 2-14-Methylhexadecanoyl-sn-glycero-3-phosphoethanolamine -> PPi + AMP + Dianteisoheptadecanoylphosphatidylethanolamine | cytosol | - | (PA2557 and PA3267) or (PA3267 and PA3860) | -
rxn10233: anteisoheptadecanoyl-phosphatidylserine decarboxylase | CO2 + Dianteisoheptadecanoylphosphatidylethanolamine <-> 2 H+ + Dianteisoheptadecanoylphosphatidylserine | cytosol | 4.1.1.65 | psd | -
rxn99667: 2-Acyl-glycerophospho-glycerol acyltransferase (anteiso-n17:0) | ATP + H+ + fa12 + 2-Acyl-sn-glycero-3-phosphoglycerol 14-Methylhexadecanoyl -> PPi + AMP + Dianteisoheptadecanoylphosphatidylglycerol | cytosol | - | (PA2557 and PA3267) or (PA3267 and PA3860) | -
rxn99696: 2-Acyl-glycerophosphocholine acyltransferase (anteiso-n17:0) | ATP + H+ + fa12 + 2-Acyl-sn-glycero-3-phosphocholine 14-Methylhexadecanoyl -> PPi + AMP + Phospatidylcholine 14-Methylhexadecanoyl | cytosol | - | (PA2557 and PA3267) or (PA3267 and PA3860) | -
rxn99672: Lysophospholipase L2 (2-acylglycerophosphoethanolamine, anteiso-n170) | H2O + 2-14-Methylhexadecanoyl-sn-glycero-3-phosphoethanolamine -> H+ + Glycerophosphoethanolamine + fa12 | cytosol | - | (PA0308) or (PA3301) | -
rxn99673: Lysophospholipase L2 (2-acylglycerophosphoglycerol, anteiso-n170) | H2O + 2-Acyl-sn-glycero-3-phosphoglycerol 14-Methylhexadecanoyl -> H+ + Glycerophosphoglycerol + fa12 | cytosol | - | (PA0308) or (PA3301) | -
rxn99683: Phospholipase A1 (phosphatidylethanolamine) (periplasm) | H2O + Dianteisoheptadecanoylphosphatidylethanolamine -> H+ + fa12 + 2-14-Methylhexadecanoyl-sn-glycero-3-phosphoethanolamine | periplasm | - | (PA1615) or (PA2155) or (PA2949) or (PA4339) | -
rxn99684: Phospholipase A2 (phosphatidylethanolamine) (periplasm) | H2O + Dianteisoheptadecanoylphosphatidylethanolamine -> H+ + fa12 + 1-14-Methylhexadecanoyl-sn-glycero-3-phosphoethanolamine | periplasm | - | (PA1615) or (PA2155) or (PA2949) or (PA4339) | -
rxn99679: Lysophospholipase L1 (2-acylglycerophosphoethanolamine, anteiso-n170) (periplasm) | H2O + 1-14-Methylhexadecanoyl-sn-glycero-3-phosphoethanolamine -> H+ + Glycerophosphoethanolamine + fa12 | periplasm | - | tesA | -
rxn99692: Cardiolipin hydrolase (periplasm, anteiso-n17:0) (periplasm) | H2O + Anteisoheptadecanoylcardiolipin (B. subtilis) -> H+ + 1,2-dianteisoheptadecanoyl-sn-glycerol 3-phosphate + Dianteisoheptadecanoylphosphatidylglycerol | periplasm | - | PA3727 | -
rxn99681: Phospholipase A1 (1,2-di-14-methylhexadecanoyl-sn-glycerol 3-phosphate) (periplasm) | H2O + 1,2-dianteisoheptadecanoyl-sn-glycerol 3-phosphate -> H+ + fa12 + 2-14-Methylhexadecanoyl-sn-glycerol 3-phosphate | periplasm | - | (PA1615) or (PA2155) or (PA2949) or (PA4339) | -
rxn99682: Phospholipase A2 (1,2-di-14-methylhexadecanoyl-sn-glycerol 3-phosphate) (periplasm) | H2O + 1,2-dianteisoheptadecanoyl-sn-glycerol 3-phosphate -> H+ + fa12 + 1-anteisoheptadecanoyl-sn-glycerol 3-phosphate | periplasm | - | (PA1615) or (PA2155) or (PA2949) or (PA4339) | -
rxn99678: Lysophospholipase L1 (2-acylglycerophosphotidate, anteiso-n170) (periplasm) | H2O + 1-anteisoheptadecanoyl-sn-glycerol 3-phosphate -> H+ + Glycerol-3-phosphate + fa12 | periplasm | - | tesA | -
rxn99691: Phosphatidate phosphatase (anteiso-n17:0) (periplasm) | H2O + 1,2-dianteisoheptadecanoyl-sn-glycerol 3-phosphate -> Phosphate + H+ + 1,2-Dianteisoheptadecanoyl-sn-glycerol | periplasm | - | PA0190 | -
rxn99693: Phosphatidylglycerol phosphate phosphatase (anteiso-n17:0) (periplasm) | H2O + Dianteisoheptadecanoylphosphatidylglycerophosphate -> Phosphate + H+ + Dianteisoheptadecanoylphosphatidylglycerol | periplasm | - | pgpA | -
rxn99698: Lysophospholipase L2 (2-acylglycerophosphocholine, anteiso-n170) | H2O + 2-Acyl-sn-glycero-3-phosphocholine 14-Methylhexadecanoyl -> H+ + Glycerophosphocholine + fa12 | cytosol | - | (PA0308) or (PA3301) | -
rxn99700: Phospholipase A1 (phosphatidylcholine) (periplasm) | H2O + Phospatidylcholine 14-Methylhexadecanoyl -> H+ + fa12 + 2-Acyl-sn-glycero-3-phosphocholine 14-Methylhexadecanoyl | periplasm | - | (PA1615) or (PA2155) or (PA2949) or (PA4339) | -
rxn99701: Phospholipase A2 (phosphatidylcholine) (periplasm) | H2O + Phospatidylcholine 14-Methylhexadecanoyl -> H+ + fa12 + 1-Acyl-sn-glycero-3-phosphocholine 14-Methylhexadecanoyl | periplasm | - | (PA1615) or (PA2155) or (PA2949) or (PA4339) | -
rxn99702: Lysophospholipase L1 (2-acylglycerophosphocholine, anteiso-n170) (periplasm) | H2O + 1-Acyl-sn-glycero-3-phosphocholine 14-Methylhexadecanoyl -> H+ + Glycerophosphocholine + fa12 | periplasm | - | tesA | -
rxn10226: Phosphatidylserine syntase (iso-C170) | L-Serine + CDP-1,2-diisoheptadecanoylglycerol -> CMP + H+ + Diisoheptadecanoylphosphatidylserine | cytosol | 2.7.8.8 | pssA | -
rxn10227: anteisoheptadecanoyl-CDPdiacylglycerol-serine O-phosphatidyltransferase | L-Serine + CDP-1,2-dianteisoheptadecanoylglycerol -> CMP + H+ + Dianteisoheptadecanoylphosphatidylserine | cytosol | 2.7.8.8 | pssA | -
rxn10228: isotetradecanoyl-CDPdiacylglycerol-serine O-phosphatidyltransferase | L-Serine + CDP-1,2-diisotetradecanoylglycerol -> CMP + H+ + Diisotetradecanoylphosphatidylserine | cytosol | 2.7.8.8 | pssA | -
rxn10229: isopentadecanoyl-CDPdiacylglycerol-serine O-phosphatidyltransferase | L-Serine + CDP-1,2-diisopentadecanoylglycerol -> CMP + H+ + Diisopentadecanoylphosphatidylserine | cytosol | 2.7.8.8 | pssA | -
rxn99612: Phosphatidylcholine (13-methyltetradecanoyl) synthase | Choline + CDP-1,2-diisopentadecanoylglycerol -> CMP + Phospatidylcholine 13-Methyltetradecanoyl | cytosol | - | pcs | -
rxn99694: Phosphatidylcholine (14-methylhexadecanoyl) synthase | Choline + CDP-1,2-dianteisoheptadecanoylglycerol -> CMP + Phospatidylcholine 14-Methylhexadecanoyl | cytosol | - | pcs | -